NAD metabolism in an organism or community that the file does not name
Subsystem of Leaf374 (apachecolab/GEM-Generation-Pipeline), a genome-scale metabolic model of an organism or community that the file does not name. It holds 13 reactions and 12 genes.

1. L-aspartate oxidase, EC 1.5.99
   L-Aspartate + Fumarate -> H+ + Iminoaspartate + Succinate  (cytosol)
   Genes: WP_228941610.1

2. Quinolinate synthase, EC 2.5.1.72
   Dihydroxyacetone phosphate + Iminoaspartate -> 2 H_2O + Phosphate + Quinolinate  (cytosol)
   Genes: WP_056904563.1

3. L-aspartate oxidase, EC 1.4.3.16, 1.4.3.2
   L-Aspartate + H_2O + O_2 -> Hydrogen peroxide + Ammonium + Oxaloacetate  (cytosol)
   Genes: WP_228941270.1

4. Nicotinate-mononucleotide adenylyltransferase, EC 6.3.5.1
   ATP + Deamino-NAD+ + L-Glutamine + H_2O -> AMP + L-Glutamate + H+ + Nicotinamide adenine dinucleotide + Diphosphate  (cytosol)
   Genes: WP_228942110.1

5. Nicotinamide-nucleotide amidase, EC 3.5.1.42
   H_2O + NMN -> Ammonium + Nicotinate D-ribonucleotide  (cytosol)
   Genes: WP_228942040.1

6. NAPRTase (rev), EC 2.4.2.11
   H+ + Nicotinate + 5-Phospho-alpha-D-ribose 1-diphosphate <-> Nicotinate D-ribonucleotide + Diphosphate  (cytosol)
   Genes: WP_056864534.1

7. Nicotinate-nucleotide adenylyltransferase, EC 2.7.7.1, 2.7.7.18
   ATP + H+ + Nicotinate D-ribonucleotide <-> Deamino-NAD+ + Diphosphate  (cytosol)
   Genes: WP_200918980.1 or WP_228942622.1

8. NAD synthase (nh3), EC 6.3.1.5, 6.3.5.1
   ATP + Deamino-NAD+ + Ammonium -> AMP + H+ + Nicotinamide adenine dinucleotide + Diphosphate  (cytosol)
   Genes: WP_056904750.1

9. Nicotinamidase, EC 3.5.1.19
   H_2O + Nicotinamide -> Nicotinate + Ammonium  (cytosol)
   Genes: WP_228941079.1

10. Nicotinate-nucleotide diphosphorylase (carboxylating), EC 2.4.2.19
   2 H+ + 5-Phospho-alpha-D-ribose 1-diphosphate + Quinolinate -> CO_2 + Nicotinate D-ribonucleotide + Diphosphate  (cytosol)
   Genes: WP_056864873.1

11. L-aspartate oxidase, EC 1.4.3.16
   L-Aspartate + O_2 -> Hydrogen peroxide + H+ + Iminoaspartate  (cytosol)
   Genes: WP_228941610.1

12. NAD kinase, EC 2.7.1.23
   ATP + Nicotinamide adenine dinucleotide -> ADP + H+ + Nicotinamide adenine dinucleotide phosphate  (cytosol)
   Genes: WP_056864525.1

13. Nicotinamide-nucleotide adenylyltransferase, EC 2.7.7.1, 2.7.7.18
   ATP + H+ + NMN -> Nicotinamide adenine dinucleotide + Diphosphate  (cytosol)
   Genes: WP_200918980.1 or WP_228942622.1

Genes: WP_228941270.1, WP_228941610.1, WP_056864525.1, WP_056904750.1, WP_228942110.1, WP_056864534.1, WP_200918980.1, WP_228942622.1, WP_228942040.1, WP_228941079.1, WP_056864873.1, WP_056904563.1